iPC815 (BioModels BIOMD0000001082): Biosynthesis of unsaturated fatty acids
Organism: an unnamed organism
3 reactions and 3 genes.
The model assigns no subsystems; reactions are grouped by the KEGG pathway of their KEGG reaction, so a group may be only a fragment of its pathway.

- (R)-3-Hydroxyoctadecanoyl-[acyl-carrier protein] => H2O + Trans-octadec-2-enoyl-[acyl-carrier protein] in the cytosol. 3-hydroxyacyl-[acyl-carrier-protein] dehydratase (n-C18:0) (EC 4.2.1.61, 4.2.1.-, 2.3.1.-), encoded by fabA [YPO1430] or fabZ [YPO1055].
- H2O + Palmitoyl-CoA (n-C16:0CoA) => CoA + H+ + Hexadecanoate (n-C16:0) in the cytosol. Fatty-acid-CoA thioesterase (hexadecanoate) (EC 3.1.2.22, 3.1.2.2), encoded by tesB [YPO3141].
- H2O + Stearoyl-CoA (n-C18:0CoA) => CoA + H+ + Octadecanoate (n-C18:0) in the cytosol. Fatty-acid-CoA thioesterase (octadecanoate) (EC 3.1.2.2), encoded by tesB [YPO3141].